Tyrosine metabolism in Pseudomonas aeruginosa PAO1
Subsystem of genome-scale metabolic model for Pseudomonas aeruginosa PAO1 (medeirosfilho1/Integration-paeruginosa), a genome-scale metabolic model of Pseudomonas aeruginosa PAO1. It holds 15 reactions and 16 genes.

reaction | equation | compartment | EC | gene rule | PMID
Homogentisate:oxygen 1,2-oxidoreductase (decyclizing) | O2 + Homogentisate → H+ + 4-Maleylacetoacetate | cytosol | 1.13.11.5 | hmgA [PA2009] | -
4-Maleylacetoacetate cis-trans-isomerase | 4-Maleylacetoacetate → Fumarylacetoacetate | cytosol | 5.2.1.2 | (maiA [PA2007]) or (PA2473) | -
4-Fumarylacetoacetate fumarylhydrola | H2O + Fumarylacetoacetate → H+ + Fumarate + Acetoacetate | cytosol | 3.7.1.2 | fahA [PA2008] | -
3-Hydroxyphenylacetate,NADH:oxygen oxidoreductase (3-hydroxylating) | NADH + O2 + H+ + 3-Hydroxyphenylacetate → H2O + NAD + Homoprotocatechuate | cytosol | 1.14.13.3, 1.14.14.9 | hpaA [PA4091] and hpaC [PA4092] | -
4-hydroxyphenylacetate,NADH:oxygen oxidoreductase (3-hydroxylating) | H2O + NAD + Homoprotocatechuate ⇌ NADH + O2 + H+ + 4-Hydroxyphenylacetate | cytosol | 1.14.13.3, 1.14.14.9 | hpaA [PA4091] and hpaC [PA4092] | -
3,4-Dihydroxyphenylacetate:oxygen 2,3-oxidoreductase (decyclizing) | O2 + Homoprotocatechuate ⇌ H+ + 5-Carboxymethyl-2-hydroxymuconic semialdehyde | cytosol | 1.13.11.15 | hpcB [PA4124] | -
5-carboxymethyl-2-hydroxymuconic-semialdehyde:NAD+ oxidoreductase | H2O + NAD + 5-Carboxymethyl-2-hydroxymuconic semialdehyde ⇌ NADH + 2 H+ + 5-Carboxymethyl-2-hydroxymuconate | cytosol | 1.1.1.312, 1.2.1.45, 1.2.1.60 | hpcC [PA4123] | -
5-Carboxymethyl-2-hydroxymuconate | 5-Carboxy-2-oxohept-3-enedioate ⇌ 5-Carboxymethyl-2-hydroxymuconate | cytosol | 5.3.3.10 | (PA1966) or (hpcD [PA4125]) | -
rxn02883 | H2O + 2-Oxohept-3-enedioate → 2,4-Dihydroxyhept-2-enedioate | cytosol | 4.2.1.- | hpcG [PA4127] | -
rxn01203 | 2,4-Dihydroxyhept-2-enedioate → Pyruvate + 4-Oxobutanoate | cytosol | 4.1.2.- | PA4128 | -
rxn02885 | 2-Oxohept-3-enedioate ⇌ 2-Hydroxyhepta-2,4-dienedioate | cytosol | 5.3.2.M1, 5.3.3.- | PA4121 and PA4122 | -
5-Oxopent-3-ene-1,2,5-tricarboxylate carboxy-lyase | H+ + 5-Carboxy-2-oxohept-3-enedioate → CO2 + 2-Hydroxyhepta-2,4-dienedioate | cytosol | 4.1.1.68 | PA4121 and PA4122 | -
Tyramine:oxygen oxidoreductase(deaminating)(flavin-containing) | H2O + O2 + Tyramine → NH3 + H2O2 + 4-Hydroxyphenylacetaldehyde | cytosol | 1.4.3.21, 1.4.3.4, 1.4.3.6 | PA0421 | -
4-Hydroxyphenylacetaldehyde:NAD+ oxidoreductase | H2O + NAD + 4-Hydroxyphenylacetaldehyde → NADH + 2 H+ + 4-Hydroxyphenylacetate | cytosol | 1.2.1.29, 1.2.1.5, 1.2.1.53 | PA4073 | -
Octopamine hydro-lyase (deaminating) | Octopamine → NH3 + 4-Hydroxyphenylacetaldehyde | cytosol | 4.2.1.87 | - | -

Genes: fahA, PA4128, hmgA, hpaA, hpaC, maiA, PA2473, hpcB, hpcG, PA1966, hpcD, hpcC, PA4121, PA4122, PA0421, PA4073